Path2Models BMID000000140417: Nitrogen metabolism
Organism: Oceanithermus profundus (strain DSM 14977 / NBRC 100410 / VKM B-2274 / 506)
22 reactions and 31 genes.
The model assigns no subsystems; reactions are grouped by the KEGG pathway of their KEGG reaction, so a group may be only a fragment of its pathway. Arrows are two-way because the pipeline did not curate directions.

- H(+) + L-glutamine zwitterion + ADP + phosphate ⇌ NH4(+) + ATP + L-glutamate in the intracellular. L-Glutamate:ammonia ligase (ADP-forming) (EC 6.3.1.2), encoded by Ocepr_0885 or Ocepr_1976 or MetaCyc_GH5I_900_MONOMER or MetaCyc_GH5I_2020_MONOMER.
- H2O + NAD(+) + L-glutamate ⇌ H(+) + NADH(2-) + NH4(+) + 2-oxoglutarate in the intracellular. L-glutamate:NAD+ oxidoreductase (deaminating) (EC 1.4.1.2, 1.4.1.3, 1.4.1.4), encoded by Ocepr_1666 or Ocepr_1667 or Ocepr_2121.
- H2O + NADP(+) + L-glutamate ⇌ H(+) + NH4(+) + 2-oxoglutarate + NADPH in the intracellular. L-Glutamate:NADP+ oxidoreductase (deaminating) (EC 1.4.1.13, 1.4.1.2, 1.4.1.3, 1.4.1.4), encoded by Ocepr_1666 or Ocepr_1667 or Ocepr_2121 or MetaCyc_GH5I_1188_MONOMER or MetaCyc_GH5I_1701_MONOMER or MetaCyc_GH5I_1702_MONOMER.
- 2 H(+) + 2 reduced ferredoxin + 2-oxoglutarate + L-glutamine zwitterion ⇌ 2 oxidized ferredoxin + 2 L-glutamate in the intracellular. L-glutamate:ferredoxin oxidoreductase (transaminating) (EC 1.4.7.1), encoded by Ocepr_1168.
- nitrite + 2 oxidized ferredoxin + H2O ⇌ 2 reduced ferredoxin + nitrate in the intracellular. nitrite:ferredoxin oxidoreductase (EC 1.7.7.2), encoded by Ocepr_0582 or Ocepr_0585 or Ocepr_1421 or Ocepr_1422 or Ocepr_1423 or Ocepr_1424 or MetaCyc_GH5I_596_MONOMER.
- nitrite + H2O + an oxidized electron acceptor ⇌ nitrate + AH2 in the intracellular. nitrite:acceptor oxidoreductase (EC 1.7.99.4), encoded by Ocepr_0582 or Ocepr_0585 or Ocepr_1421 or Ocepr_1422 or Ocepr_1423 or Ocepr_1424 or MetaCyc_GH5I_1455_MONOMER or MetaCyc_GH5I_1452_MONOMER or MetaCyc_GH5I_1453_MONOMER.
- H(+) + NADH(2-) + nitrate ⇌ nitrite + H2O + NAD(+) in the intracellular. nitrite:NAD+ oxidoreductase (EC 1.17.3.2, 1.7.1.1, 1.7.1.2), encoded by Ocepr_0582 or Ocepr_0585 or Ocepr_1421 or Ocepr_1422 or Ocepr_1423 or Ocepr_1424.
- 2 H(+) + NADH(2-) + hydroxylamine ⇌ NH4(+) + H2O + NAD(+) in the intracellular. ammonia:NAD+ oxidoreductase (EC 1.7.1.10, 1.7.99.1), encoded by Ocepr_2134.
- H(+) + NADH(2-) + 2-oxoglutarate + L-glutamine zwitterion ⇌ NAD(+) + 2 L-glutamate in the intracellular. L-glutamate:NAD+ oxidoreductase (transaminating) (EC 1.4.1.14), encoded by Ocepr_1666 or Ocepr_1667 or Ocepr_2121.
- H(+) + 2-oxoglutarate + L-glutamine zwitterion + NADPH ⇌ NADP(+) + 2 L-glutamate in the intracellular. L-Glutamate:NADP+ oxidoreductase (transaminating) (EC 1.4.1.13), encoded by Ocepr_1666 or Ocepr_1667 or Ocepr_2121 or MetaCyc_GH5I_1188_MONOMER.
- H(+) + nitrate + NADPH ⇌ nitrite + H2O + NADP(+) in the intracellular. nitrite:NADP+ oxidoreductase (EC 1.7.1.1, 1.7.1.2, 1.7.1.3), encoded by Ocepr_0582 or Ocepr_0585 or Ocepr_1421 or Ocepr_1422 or Ocepr_1423 or Ocepr_1424.
- H2O + NADP(+) + dinitrogen oxide ⇌ H(+) + 2 nitric oxide + NADPH in the intracellular. nitrous-oxide:NADP+ oxidoreductase (EC 1.7.1.14, 1.7.2.5), encoded by Ocepr_2137 or Ocepr_2138 or MetaCyc_GH5I_2189_MONOMER.
- H2O + nitric oxide + ferricytochrome c ⇌ H(+) + nitrite + ferrocytochrome c in the intracellular. nitric-oxide:ferricytochrome-c oxidoreductase (EC 1.7.2.1), encoded by Ocepr_2134.
- H2O + 2 ferricytochrome c + dinitrogen oxide ⇌ 2 H(+) + 2 nitric oxide + 2 ferrocytochrome c in the intracellular. nitrous-oxide:ferricytochrome-c oxidoreductase (EC 1.7.2.5), encoded by Ocepr_2137 or Ocepr_2138.
- H2O + nitric oxide + an oxidized azurin ⇌ H(+) + nitrite + a reduced azurin in the intracellular. nitric-oxide:oxidized azurin oxidoreductase (EC 1.7.2.1), encoded by Ocepr_2134.
- H(+) + nitrite + H2O + flavin mononucleotide + acetaldehyde ⇌ FMNH2 + nitroethane + dioxygen in the intracellular. ethylnitronate:oxygen 2-oxidoreductase (nitrite-forming) (EC 1.13.12.16), encoded by Ocepr_1902.
- H2O + dinitrogen oxide + NAD(+) ⇌ H(+) + NADH(2-) + 2 nitric oxide in the intracellular. nitrous-oxide:NAD+ oxidoreductase (EC 1.7.1.14, 1.7.2.5, 1.7.99.7), encoded by Ocepr_2137 or Ocepr_2138.
- dinitrogen oxide + dinitrogen ⇌ hydrogen azide + nitric oxide in the intracellular. R09808 (EC 1.7.1.14), encoded by Ocepr_2137 or Ocepr_2138.
- H2O + dinitrogen oxide ⇌ NH4(+) + nitric oxide in the intracellular. R09809 (EC 1.7.1.14), encoded by Ocepr_2137 or Ocepr_2138.
- 2 H2O + a nitrile ⇌ NH4(+) + fatty acid anion in the intracellular. Nitrile aminohydrolase (EC 3.5.5.1, 3.5.5.2, 3.5.5.5, 3.5.5.7), encoded by MetaCyc_GH5I_361_MONOMER or MetaCyc_GH5I_956_MONOMER.
- 3 H(+) + carbamoyl phosphate(2-) + 2 ADP + phosphate ⇌ CO(2) + NH4(+) + H2O + 2 ATP in the intracellular. Carbon-dioxide:ammonia ligase (ADP-forming,carbamate-phosphorylating) (EC 6.3.4.16), encoded by MetaCyc_GH5I_1360_MONOMER.
- H(+) + bicarbonate ⇌ CO(2) + H2O in the intracellular. carbonate hydro-lyase (carbon-dioxide-forming) (EC 1.6.5.4, 4.2.1.1), encoded by Ocepr_0589 or MetaCyc_GH5I_599_MONOMER.